One subsystem of SRR9205864.asm1 (Gibbons-Lab/2021_microbiome_course_data), a genome-scale metabolic model of an organism or community that the file does not name: 5 reactions and 5 genes.
The model file names no subsystems; reactions are grouped by the subsystem or pathway that their identifiers have in BiGG, VMH, KEGG or MetaCyc, so a group may be only a fragment of its pathway.

- 5,6-dihydrouracil + H2O => N-Carbamoyl-beta-alanine + H+ in the cytosol. Dihydropyrimidinase (5,6-dihydrouracil) (EC 3.5.2.2), encoded by k141_2922_96 or k141_3107_61. Rhea 16121, 16122; KEGG R02269; MetaNetX MNXR97432.
- 5,6-Dihydrothymine + H2O => 3-Ureidoisobutyrate + H+ in the cytosol. Dihydropyrimidinase (dihydrothymine) (EC 3.5.2.2), encoded by k141_2922_96. Rhea 37335, 37336; MetaNetX MNXR97433.
- 3-Ureidoisobutyrate + H2O + 2 H+ => D-3-Amino-isobutanoate + CO2 + Ammonium in the cytosol. Beta-ureidopropionase (D-3-amino-isobutanoate forming), encoded by k141_2416_66. MetaNetX MNXR96346.
- 5,6-dihydrouracil + NADP+ <=> H+ + NADPH + Uracil in the cytosol. Dihydrouracil dehydrogenase (NADP) (EC 1.3.1.2), encoded by k141_1198_129 or (k141_1198_129 and k141_374_81). Rhea 18093, 18094; KEGG R00978; MetaNetX MNXR97814.
- 5,6-Dihydrothymine + NADP+ <=> H+ + NADPH + Thymine in the cytosol. Dihydrothymin dehydrogenase (NADP) (EC 1.3.1.2), encoded by k141_1198_129 or (k141_1198_129 and k141_374_81). MetaNetX MNXR97815.

Subsystem: Pyrimidine catabolism